Mergem of iYO844 translated to bigg (mergem v1.1.0) (felipeg210303/B.-subtilis-FBA): C4 photosynthetic carbon assimilation cycle, NADP-ME type
Organism: Bacillus subtilis subsp. subtilis str. 168
1 reaction.
The model file names no subsystems; reactions are grouped by the subsystem or pathway that their identifiers have in BiGG, VMH, KEGG or MetaCyc, so a group may be only a fragment of its pathway.

Boundary reactions, extracellular space, leaves the system: Pyruvate.